Lactobacillus rhamnosus CRL1505 (Tjmoutinho/Lactobacillus): One carbon pool by folate
Organism: Lacticaseibacillus rhamnosus
11 reactions and 7 genes.
The model file names no subsystems; reactions are grouped by the subsystem or pathway that their identifiers have in BiGG, VMH, KEGG or MetaCyc, so a group may be only a fragment of its pathway.

1. 5-methyltetrahydrofolate:NADP+ oxidoreductase, EC 1.5.1.20
   NADP + 5-Methyltetrahydrofolate <-> NADPH + H+ + 5-10-Methylenetetrahydrofolate  (cytosol)
   Genes: 1286405_._4_._peg_._2638

2. 5,10-methylenetetrahydrofolate:NADP+ oxidoreductase, EC 1.5.1.5
   NADP + 5-10-Methylenetetrahydrofolate <-> NADPH + 5-10-Methenyltetrahydrofolate  (cytosol)
   Genes: 1286405_._4_._peg_._803 and 1286405_._4_._peg_._803

3. 5,10-Methenyltetrahydrofolate 5-hydrolase(decyclizing), EC 3.5.4.9
   H2O + 5-10-Methenyltetrahydrofolate <-> H+ + 10-Formyltetrahydrofolate  (cytosol)
   Genes: 1286405_._4_._peg_._608 or (1286405_._4_._peg_._803 and 1286405_._4_._peg_._803)

4. Formate:tetrahydrofolate ligase (ADP-forming), EC 6.3.4.3
   ATP + Formate + Tetrahydrofolate <-> ADP + Phosphate + 10-Formyltetrahydrofolate  (cytosol)
   Genes: 1286405_._4_._peg_._608

5. rxn03005, EC 2.1.2.2
   2 H+ + Tetrahydrofolate + N-Formyl-GAR <-> H2O + 5-10-Methenyltetrahydrofolate + GAR  (cytosol)
   Genes: 1286405_._4_._peg_._924

6. S-Aminomethyldihydrolipoylprotein:(6S)-tetrahydrofolate aminomethyltransferase (ammonia-forming), EC 2.1.2.10
   H2O + 5-10-Methenyltetrahydrofolate <-> H+ + 5-Formyltetrahydrofolate  (cytosol)
   Genes: 1286405_._4_._peg_._924

7. 5-Formyltetrahydrofolate:L-glutamate N-formiminotransferase, EC 2.1.2.5
   L-Glutamate + 5-Formyltetrahydrofolate <-> H+ + Tetrahydrofolate + N-Formyl-L-glutamate  (cytosol)
   Genes: 1286405_._4_._peg_._790

8. 5,6,7,8-Tetrahydrofolate:NADP+ oxidoreductase, EC 1.5.1.3
   NADP + Tetrahydrofolate <-> NADPH + H+ + Dihydrofolate  (cytosol)
   Genes: 1286405_._4_._peg_._523

9. Dihydrofolate:NADP+ oxidoreductase, EC 1.5.1.3
   NADP + Dihydrofolate <-> NADPH + H+ + Folate  (cytosol)
   Genes: 1286405_._4_._peg_._523

10. 5-Formyltetrahydrofolate cyclo-ligase (ADP-forming), EC 6.3.3.2
   ATP + 5-Formyltetrahydrofolate -> ADP + Phosphate + 5-10-Methenyltetrahydrofolate  (cytosol)
   Genes: 1286405_._4_._peg_._2763

11. 5-methyltetrahydrofolate:NAD+ oxidoreductase, EC 1.5.1.20
   NAD + 5-Methyltetrahydrofolate <-> NADH + H+ + 5-10-Methylenetetrahydrofolate  (cytosol)
   Genes: 1286405_._4_._peg_._2638